Folate Metabolism in an organism or community that the file does not name
Subsystem of SRR9220558.asm1 (Gibbons-Lab/2021_microbiome_course_data), a genome-scale metabolic model of an organism or community that the file does not name. It holds 17 reactions and 22 genes.
The model file names no subsystems; reactions are grouped by the subsystem or pathway that their identifiers have in BiGG, VMH, KEGG or MetaCyc, so a group may be only a fragment of its pathway.

reaction | equation | compartment | EC | gene rule | PMID
Alkaline phosphatase  Dihydroneopterin | 2-Amino-4-hydroxy-6-(erythro-1,2,3-trihydroxypropyl)dihydropteridine triphosphate + 3 H2O -> Dihydroneopterin + 2 H+ + 3 Phosphate | cytosol | 3.1.3.1 | k141_146_33 or k141_231_130 | -
Folate reductase | Folate + Nicotinamide adenine dinucleotide phosphate - reduced + H+ -> 7,8-Dihydrofolate + Nicotinamide adenine dinucleotide phosphate | cytosol | 1.5.1.3 | k141_240_149 | -
Glycolaldehyde dehydrogenase | Glycolaldehyde + H2O + Nicotinamide adenine dinucleotide -> Glycolate + 2 H+ + Nicotinamide adenine dinucleotide - reduced | cytosol | 1.2.1.21 | k141_189_54 or k141_231_196 or k141_240_251 or k141_24_41 or k141_24_98 or k141_87_44 | -
2-amino-4-hydroxy-6-hydroxymethyldihydropteridine diphosphokinase | 2 Amino 4 hydroxy 6 hydroxymethyl 7 8 dihydropteridine + ATP -> 2 Amino 4 hydroxy 6 hydroxymethyl 7 8 dihydropteridine diphosphate + AMP + H+ | cytosol | - | k141_150_160 or k141_240_59 | -
Dihydropteroate synthase | 2 Amino 4 hydroxy 6 hydroxymethyl 7 8 dihydropteridine diphosphate + 4-Aminobenzoate -> Dihydropteroate + Diphosphate | cytosol | 2.5.1.15 | k141_150_160 | -
Aminomethyltransferase | 5-Formyltetrahydrofolate + H+ -> H2O + 5,10-Methenyltetrahydrofolate | cytosol | 2.1.2.10 | k141_145_75 or k141_145_81 | -
Methenyltetrahydrofolate cyclohydrolase | H2O + 5,10-Methenyltetrahydrofolate <-> 10-Formyltetrahydrofolate + H+ | cytosol | 1.5.1.15, 3.5.4.9 | k141_181_18 | -
Formyltetrahydrofolate deformylase | 10-Formyltetrahydrofolate + H2O -> Formate + H+ + 5,6,7,8-Tetrahydrofolate | cytosol | 3.5.1.10 | k141_56_5 | -
Formate-tetrahydrofolate ligase | ATP + Formate + 5,6,7,8-Tetrahydrofolate -> 10-Formyltetrahydrofolate + ADP + Phosphate | cytosol | 6.3.4.3 | k141_181_18 | -
Glycine Cleavage System | Glycine + Nicotinamide adenine dinucleotide + 5,6,7,8-Tetrahydrofolate -> CO2 + 5,10-Methylenetetrahydrofolate + Nicotinamide adenine dinucleotide - reduced + Ammonium | cytosol | 1.4.4.2, 1.8.1.4, 2.1.2.10 | k141_145_82 or (k141_145_81 and k141_145_82 and k141_145_83 and k141_240_85) | -
Methylenetetrahydrofolate dehydrogenase (NADP) | 5,10-Methylenetetrahydrofolate + Nicotinamide adenine dinucleotide phosphate <-> 5,10-Methenyltetrahydrofolate + Nicotinamide adenine dinucleotide phosphate - reduced | cytosol | 1.5.1.5 | k141_181_18 | -
Methenyltetrahydrofolate cyclohydrolase | H2O + 5,10-Methenyltetrahydrofolate -> 10-Formyltetrahydrofolate + H+ | cytosol | 1.5.1.15, 3.5.4.9 | k141_181_18 | -
Tetrahydrofolate aminomethyltransferase | H2O + 5,10-Methenyltetrahydrofolate -> 5-Formyltetrahydrofolate + H+ | cytosol | 2.1.2.10 | k141_3_103 | -
5 formethyltetrahydrofolate cyclo ligase | 5-Formyltetrahydrofolate + ATP -> ADP + 5,10-Methenyltetrahydrofolate + Phosphate | cytosol | 6.3.3.2 | k141_145_75 | -
Methylenetetrahydrofolate dehydrogenase  NAD | 5,10-Methylenetetrahydrofolate + Nicotinamide adenine dinucleotide -> 5,10-Methenyltetrahydrofolate + Nicotinamide adenine dinucleotide - reduced | cytosol | 1.5.1.15 | k141_101_16 or k141_181_18 | -
5,10-methylenetetrahydrofolate reductase (NADH) | 2 H+ + 5,10-Methylenetetrahydrofolate + Nicotinamide adenine dinucleotide - reduced -> 5-Methyltetrahydrofolate + Nicotinamide adenine dinucleotide | cytosol | 1.5.1.20 | k141_212_112 | -
5 10 methylenetetrahydrofolatereductase  NADPH | 2 H+ + 5,10-Methylenetetrahydrofolate + Nicotinamide adenine dinucleotide phosphate - reduced -> 5-Methyltetrahydrofolate + Nicotinamide adenine dinucleotide phosphate | cytosol | 1.5.1.20 | k141_101_8 or k141_212_112 | -